Citric Acid Cycle in an organism or community that the file does not name
Subsystem of GCF_051064475.1 (pascalaldo/bigg_models_data), a genome-scale metabolic model of an organism or community that the file does not name. It holds 8 reactions and 6 genes.
The model file names no subsystems; reactions are grouped by the subsystem or pathway that their identifiers have in BiGG, VMH, KEGG or MetaCyc, so a group may be only a fragment of its pathway.

- Coenzyme A + S Succinyldihydrolipoamide → Dihydrolipoamide + Succinyl-CoA in the cytosol. Oxoglutarate dehydrogenase (dihydrolipoamide S-succinyltransferase) (EC 2.3.1.61), no gene assigned. MetaNetX MNXR95656.
- Fumarate + H2O ⇌ L-Malate in the cytosol. Fumarase (EC 4.2.1.2), encoded by CLOINNGCF_051064475_08835. Rhea 12460, 12461; KEGG R01082; MetaNetX MNXR99705.
- L-Malate + Nicotinamide adenine dinucleotide ⇌ H+ + Nicotinamide adenine dinucleotide - reduced + Oxaloacetate in the cytosol. Malate dehydrogenase (EC 1.1.1.299, 1.1.1.37), encoded by CLOINNGCF_051064475_13950. Rhea 21432, 21433; KEGG R00342; MetaNetX MNXR101439.
- Acetyl-CoA + H2O + Oxaloacetate → Citrate + Coenzyme A + H+ in the cytosol. Citrate synthase (EC 2.3.3.1, 2.3.3.16, 2.3.3.3), encoded by CLOINNGCF_051064475_10750 or CLOINNGCF_051064475_11795. Rhea 16845, 16846; KEGG R00351; MetaNetX MNXR96920.
- Citrate ⇌ Isocitrate in the cytosol. Aconitate hydratase (EC 4.2.1.3), encoded by CLOINNGCF_051064475_10755. Rhea 10336, 10337; KEGG R01324; MetaNetX MNXR95384.
- Cis-Aconitate + H2O ⇌ Isocitrate in the cytosol. Aconitase (half-reaction B, Isocitrate hydro-lyase) (EC 4.2.1.3), encoded by CLOINNGCF_051064475_10755. Rhea 22144, 22145; KEGG R01900; MetaNetX MNXR95387.
- Isocitrate + Nicotinamide adenine dinucleotide phosphate ⇌ 2-Oxoglutarate + CO2 + Nicotinamide adenine dinucleotide phosphate - reduced in the cytosol. Isocitrate dehydrogenase (NADP) (EC 1.1.1.42), encoded by CLOINNGCF_051064475_10745. Rhea 19629, 19630; KEGG R00267; MetaNetX MNXR100781.
- Citrate ⇌ Cis-Aconitate + H2O in the cytosol. Aconitase (half-reaction A, Citrate hydro-lyase) (EC 4.2.1.3), encoded by CLOINNGCF_051064475_10755. Rhea 10228, 10229; KEGG R01325; MetaNetX MNXR95386.